Path2Models BMID000000140729: Methane metabolism
Organism: Methanococcus maripaludis (strain C6 / ATCC BAA-1332)
47 reactions and 141 genes.
The model assigns no subsystems; reactions are grouped by the KEGG pathway of their KEGG reaction, so a group may be only a fragment of its pathway. Arrows are two-way because the pipeline did not curate directions.

reaction | equation | compartment | EC | gene rule | PMID
D-fructose-1,6-bisphosphate D-glyceraldehyde-3-phosphate-lyase (glycerone-phosphate-forming) | D-fructofuranose 1,6-bisphosphate(4-) <-> D-glyceraldehyde 3-phosphate + glycerone phosphate | intracellular | 4.1.2.13 | MmarC6_0201 or MmarC6_0634 or MmarC6_0660 or MetaCyc_GHN2_202_MONOMER or MetaCyc_GHN2_668_MONOMER | -
D-Fructose-1,6-bisphosphate 1-phosphohydrolase | H2O + D-fructofuranose 1,6-bisphosphate(4-) <-> beta-D-fructofuranose 6-phosphate(2-) + phosphate | intracellular | 3.1.3.11 | MmarC6_0634 or MmarC6_1378 | -
D-arabino-hex-3-ulose-6-phosphate isomerase | beta-D-fructofuranose 6-phosphate(2-) <-> D-arabino-hex-3-ulose 6-phosphate(2-) | intracellular | 5.3.1.27 | MmarC6_1403 | -
D-arabino-hex-3-ulose-6-phosphate formaldehyde-lyase (D-ribulose-5-phosphate-forming) | D-ribulose 5-phosphate(2-) + formaldehyde <-> D-arabino-hex-3-ulose 6-phosphate(2-) | intracellular | 4.1.2.-, 4.1.2.43 | MmarC6_1403 or MetaCyc_GHN2_1449_MONOMER | -
ATP:D-fructose-6-phosphate 1-phosphotransferase | H(+) + D-fructofuranose 1,6-bisphosphate(4-) + ADP <-> ATP + beta-D-fructofuranose 6-phosphate(2-) | intracellular | 2.7.1.11 | MmarC6_0634 or MmarC6_1378 | -
O-phospho-L-serine phosphohydrolase | H2O + O-phospho-L-serine <-> L-serine + phosphate | intracellular | 3.1.3.2, 3.1.3.26, 3.1.3.3, 3.1.3.8 | MmarC6_0351 or MetaCyc_GHN2_352_MONOMER | -
Hydrogen:Coenzyme F420 oxidoreductase | H(+) + reduced coenzyme F420 <-> H(+) + coenzyme gamma-F420-2(4-) + H2 | intracellular | 1.12.98.1 | MmarC6_0585 or MmarC6_0866 or MmarC6_1288 or MmarC6_1289 or MmarC6_1290 or MmarC6_1291 or MmarC6_1336 or MetaCyc_GHN2_590_MONOMER or MetaCyc_GHN2_822_MONOMER or MetaCyc_GHN2_882_MONOMER or MetaCyc_GHN2_1331_MONOMER or MetaCyc_GHN2_1420_MONOMER or MetaCyc_GHN2_1329_MONOMER | -
5,10-Methylenetetrahydromethanopterin:coenzyme-F420 oxidoreductase | H(+) + reduced coenzyme F420 + 5,10-(methanylylidene)tetrahydromethanopterin(2-) <-> 2 H(+) + coenzyme gamma-F420-2(4-) + 5,10-methylenetetrahydromethanopterin(3-) | intracellular | 1.12.98.2, 1.5.99.9 | MmarC6_0579 or MmarC6_0825 | -
5,10-Methylenetetrahydromethanopterin:coenzyme-F420 oxidoreductase | H(+) + reduced coenzyme F420 + 5,10-methylenetetrahydromethanopterin(3-) <-> H(+) + 5-methyl-5,6,7,8-tetrahydromethanopterin + coenzyme gamma-F420-2(4-) | intracellular | 1.5.99.11 | MmarC6_0892 | -
carbon monoxide dehydrogenase/acetyl-CoA synthase (CODH/ACS) | H(+) + acetyl-CoA(4-) + 5,6,7,8-tetrahydromethanopterin(3-) <-> CoA + 5-methyl-5,6,7,8-tetrahydromethanopterin + carbon monoxide(1+) | intracellular | 1.2.7.4, 1.2.99.2, 2.1.1.245, 2.3.1.-, 2.3.1.169 | MmarC6_1675 or MmarC6_1677 or MmarC6_1678 or MmarC6_1171 or MmarC6_1172 or MmarC6_1673 or MmarC6_1674 | -
5-Methyl-5,6,7,8-tetrahydromethanopterin:2-mercaptoethanesulfonate 2-methyltransferas | 5,6,7,8-tetrahydromethanopterin(3-) + methyl-CoM(1-) <-> 5-methyl-5,6,7,8-tetrahydromethanopterin + coenzyme M | intracellular | 2.1.1.86 | MmarC6_1103 or MmarC6_1104 or MmarC6_1105 or MmarC6_1106 or MmarC6_1107 or MmarC6_1108 or MmarC6_1109 or MmarC6_1110 or MetaCyc_GHN2_1139_MONOMER or MetaCyc_GHN2_1138_MONOMER or MetaCyc_GHN2_1140_MONOMER or MetaCyc_GHN2_1141_MONOMER or MetaCyc_GHN2_1142_MONOMER or MetaCyc_GHN2_1143_MONOMER or MetaCyc_GHN2_1144_MONOMER or MetaCyc_GHN2_1145_MONOMER | -
Coenzyme B:coenzyme M:methanophenazine oxidoreductase | methanophenazine + coenzyme M + Coenzyme B <-> CoM-S-S-CoB(4-) + dihydromethanophenazine | intracellular | 1.8.98.1 | MmarC6_0974 or MmarC6_1516 or MmarC6_1517 or MmarC6_1604 or MmarC6_1605 | -
2-(Methylthio)ethanesulfonate:N-(7-thioheptanoyl)-3-O-phosphothreonine S-(2-sulfoethyl)thiotransferase | methyl-CoM(1-) + Coenzyme B <-> CoM-S-S-CoB(4-) + methane | intracellular | 2.8.4.1 | MmarC6_0271 or MmarC6_1040 or MmarC6_1111 or MmarC6_1112 or MmarC6_1113 or MmarC6_1114 or MmarC6_1115 | -
Trimethylamine methyltransferase | methyl-CoM(1-) + dimethylaminium <-> trimethylamine + coenzyme M | intracellular | 2.1.1.247, 2.1.1.250 | MmarC6_1825 | -
monomethylamine:5-hydroxybenzimidazolylcobamide Co-methyltransferase | NH4(+) + methyl-CoM(1-) <-> methylammonium + coenzyme M | intracellular | 2.1.1.247, 2.1.1.248 | MmarC6_1825 | -
dimethylamine:5-hydroxybenzimidazolylcobamide Co-methyltransferase | coenzyme M + dimethylaminium <-> methylammonium + methyl-CoM(1-) | intracellular | 2.1.1.247, 2.1.1.249 | MmarC6_1825 | -
carbon-monoxide,water:ferredoxin oxidoreductase | CO(2) + reduced ferredoxin <-> oxidized ferredoxin + H2O + carbon monoxide(1+) | intracellular | 1.2.7.4 | MmarC6_1171 or MmarC6_1172 or MmarC6_1673 or MmarC6_1674 | -
pyruvate:ferredoxin 2-oxidoreductase (CoA-acetylating) | H(+) + CO(2) + reduced ferredoxin + acetyl-CoA(4-) <-> CoA + oxidized ferredoxin + pyruvate | intracellular | 1.2.7.-, 1.2.7.1 | MmarC6_1167 or MmarC6_1168 or MmarC6_1169 or MmarC6_1170 or MmarC6_1341 or MetaCyc_GHN2_1206_MONOMER or MetaCyc_GHN2_1208_MONOMER or MetaCyc_GHN2_1448_MONOMER or MetaCyc_GHN2_1205_MONOMER | -
ATP:pyruvate,water phosphotransferase | H2O + pyruvate + ATP <-> 2 H(+) + AMP + phosphoenolpyruvate + phosphate | intracellular | 2.7.9.2 | MmarC6_1573 or MmarC6_1065 or MetaCyc_GHN2_1619_MONOMER | -
2-phospho-D-glycerate hydro-lyase (phosphoenolpyruvate-forming) | H2O + phosphoenolpyruvate <-> 2-phospho-D-glycerate | intracellular | 4.2.1.11 | MmarC6_0514 or MetaCyc_GHN2_1385_MONOMER or MetaCyc_GHN2_517_MONOMER | -
2-Phospho-D-glycerate 2,3-phosphomutase | 3-phospho-D-glycerate <-> 2-phospho-D-glycerate | intracellular | 5.4.2.1, 5.4.2.4 | MmarC6_0840 or MmarC6_1234 or MetaCyc_GHN2_295_MONOMER or MetaCyc_GHN2_849_MONOMER or MetaCyc_GHN2_1274_MONOMER | -
ATP:(R)-glycerate 2-phosphotransferase | H(+) + 2-phospho-D-glycerate + ADP <-> D-glycerate + ATP | intracellular | 2.7.1.165, 2.7.1.31 | MetaCyc_GHN2_1282_MONOMER | -
D-Glycerate:NAD+ 2-oxidoreductase | H(+) + NADH(2-) + 3-hydroxypyruvate <-> D-glycerate + NAD(+) | intracellular | 1.1.1.26, 1.1.1.29, 1.1.1.79, 1.1.1.81 | MmarC6_1785 | -
(S)-malate:NAD+ oxidoreductase | H(+) + NADH(2-) + oxaloacetate <-> NAD(+) + (S)-malate | intracellular | 1.1.1.299, 1.1.1.37, 1.1.1.38 | MmarC6_0244 or MetaCyc_GHN2_245_MONOMER | -
3-Phospho-D-glycerate:NAD+ 2-oxidoreductase | H(+) + NADH(2-) + 3-phospho-hydroxypyruvate <-> 3-phospho-D-glycerate + NAD(+) | intracellular | 1.1.1.95 | MmarC6_1082 or MetaCyc_GHN2_1117_MONOMER | -
(R)-2-hydroxyacid:NAD+ oxidoreductase | H(+) + NADH(2-) + 3-sulfonatopyruvate(2-) <-> (R)-3-sulfolactate + NAD(+) | intracellular | 1.1.1.-, 1.1.1.272, 1.1.1.337 | MmarC6_1534 or MetaCyc_GHN2_1580_MONOMER | -
(R)-2-phospho-3-sulfolactate phosphohydrolase | (2R)-2-O-phosphonato-3-sulfonatolactate(4-) + H2O <-> (R)-3-sulfolactate + phosphate | intracellular | 3.1.3.71 | MmarC6_0789 or MetaCyc_GHN2_798_MONOMER | -
Formate:NAD+ oxidoreductase | formate + NAD(+) <-> NADH(2-) + CO(2) | intracellular | 1.2.1.2 | MmarC6_0813 or MmarC6_0814 or MmarC6_1376 or MmarC6_1377 or MetaCyc_GHN2_823_MONOMER or MetaCyc_GHN2_1419_MONOMER | -
sulfopyruvate carboxy-lyase | H(+) + 3-sulfonatopyruvate(2-) <-> CO(2) + sulfoacetaldehyde | intracellular | 4.1.1.79 | MmarC6_0499 or MmarC6_0982 or MetaCyc_GHN2_502_MONOMER | -
Formylmethanofuran:(acceptor) oxidoreductase | 4 H(+) + methanofuranate(4-) + CO(2) + AH2 <-> N-formylmethanofuran(5-) + H2O + an oxidized electron acceptor | intracellular | 1.2.99.5 | MmarC6_0380 or MmarC6_0381 or MmarC6_0382 or MmarC6_0383 or MmarC6_0878 or MmarC6_0980 or MmarC6_1424 or MmarC6_1425 or MmarC6_1426 or MmarC6_1427 or MmarC6_1428 or MmarC6_1429 or MmarC6_1690 or MetaCyc_GHN2_383_MONOMER or MetaCyc_GHN2_384_MONOMER or MetaCyc_GHN2_1471_MONOMER or MetaCyc_GHN2_1737_MONOMER or MetaCyc_GHN2_382_MONOMER or MetaCyc_GHN2_1470_MONOMER | -
Formylmethanofuran:5,6,7,8-tetrahydromethanopterin 5-formyltransferase | H(+) + N-formylmethanofuran(5-) + 5,6,7,8-tetrahydromethanopterin(3-) <-> methanofuranate(4-) + N(5)-formyl-5,6,7,8-tetrahydromethanopterin(3-) | intracellular | 2.3.1.101 | MmarC6_1060 or MetaCyc_GHN2_1095_MONOMER | -
R08060 | N-formylmethanofuran(5-) + H2O <-> methanofuranate(4-) + formate | intracellular | 1.2.99.5 | MmarC6_0380 or MmarC6_0381 or MmarC6_0382 or MmarC6_0383 or MmarC6_0878 or MmarC6_0980 or MmarC6_1424 or MmarC6_1425 or MmarC6_1426 or MmarC6_1427 or MmarC6_1428 or MmarC6_1429 or MmarC6_1690 | -
formate:NADP+ oxidoreductase | formate + NADP(+) <-> CO(2) + NADPH | intracellular | 1.2.1.2, 1.2.1.43 | MmarC6_0813 or MmarC6_0814 or MmarC6_1376 or MmarC6_1377 or MetaCyc_GHN2_823_MONOMER or MetaCyc_GHN2_1419_MONOMER | -
5,10-Methenyltetrahydromethanopterin 10-hydrolase (decyclizing) | H2O + 5,10-(methanylylidene)tetrahydromethanopterin(2-) <-> H(+) + N(5)-formyl-5,6,7,8-tetrahydromethanopterin(3-) | intracellular | 3.5.4.27 | MmarC6_1482 or MetaCyc_GHN2_1528_MONOMER | -
(2R)-O-phospho-3-sulfolactate sulfo-lyase | (2R)-2-O-phosphonato-3-sulfonatolactate(4-) <-> phosphoenolpyruvate + HSO(3)(-) | intracellular | 4.4.1.19 | MmarC6_0679 or MetaCyc_GHN2_687_MONOMER | -
L-glutamate:coenzyme F420-1 ligase (GDP-forming) | H(+) + coenzyme F420-1(3-) + GTP + L-glutamate <-> H(+) + GDP(2-) + coenzyme gamma-F420-2(4-) + phosphate | intracellular | 6.3.2.34 | MmarC6_1718 | -
L-glutamate:coenzyme gamma-F420-2 (ADP-forming) | H(+) + ADP + coenzyme alpha-F420-3(5-) + phosphate <-> ATP + coenzyme gamma-F420-2(4-) + L-glutamate | intracellular | 6.3.2.32 | MmarC6_0780 | -
L-glutamate:coenzyme F420-0 ligase (GDP-forming) | H(+) + F420-0(2-) + GTP + L-glutamate <-> H(+) + coenzyme F420-1(3-) + GDP(2-) + phosphate | intracellular | 6.3.2.31 | MmarC6_1718 | -
3-Phosphoserine:2-oxoglutarate aminotransferase | 2-oxoglutarate + O-phospho-L-serine <-> 3-phospho-hydroxypyruvate + L-glutamate | intracellular | 2.6.1.52 | - | -
R08059 | NADPH + 5,10-(methanylylidene)tetrahydromethanopterin(2-) <-> NADP(+) + 5,10-methylenetetrahydromethanopterin(3-) | intracellular | 1.5.1.- | MmarC6_0579 or MmarC6_0825 | -
hydrogen:N5,N10-methenyltetraydromethanopterin oxidoreductase | H(+) + 5,10-methylenetetrahydromethanopterin(3-) <-> 5,10-(methanylylidene)tetrahydromethanopterin(2-) + H2 | intracellular | 1.12.98.2, 1.5.99.9 | MetaCyc_GHN2_834_MONOMER | -
(2S)-lactyl-2-diphospho-5'-guanosine:7,8-didemethyl-8-hydroxy-5-deazariboflavin lactylphosphotransferase | H(+) + GMP(3-) + F420-0(2-) <-> 7,8-didemethyl-8-hydroxy-5-deazariboflavin + L-lactyl-2-diphospho-5'-guanosine | intracellular | 2.7.8.28 | MmarC6_0506 or MetaCyc_GHN2_509_MONOMER | -
4-hydroxyphenylpyruvate:5-amino-6-(D-ribitylamino)uracil 4-hydroxybenzyltransferase | 3 H(+) + NH4(+) + 7,8-didemethyl-8-hydroxy-5-deazariboflavin + oxalate(2-) + 2 5'-deoxyadenosine + 2 L-methionine zwitterion <-> H(+) + 3-(4-hydroxyphenyl)pyruvate + 2 S-adenosyl-L-methionine + H2O + 5-amino-6-(D-ribitylamino)uracil | intracellular | 2.5.1.77 | MmarC6_0893 or MmarC6_1779 or MetaCyc_GHN2_911_MONOMER or MetaCyc_GHN2_1826_MONOMER | -
GTP:2-phospho-L-lactate guanylyltransferase | H(+) + (2S)-2-phospholactate + GTP <-> diphosphate(3-) + L-lactyl-2-diphospho-5'-guanosine | intracellular | 2.7.7.68 | MmarC6_0835 or MetaCyc_GHN2_844_MONOMER | -
Acetate:CoA ligase (AMP-forming) | diphosphate(3-) + AMP + acetyl-CoA(4-) <-> CoA + acetate + ATP | intracellular | 6.2.1.1 | MmarC6_0802 or MmarC6_1399 or MetaCyc_GHN2_811_MONOMER | -
ATP:acetate phosphotransferase | acetyl phosphate(2-) + ADP <-> acetate + ATP | intracellular | 2.7.2.1, 2.7.2.15 | MetaCyc_GHN2_838_MONOMER | -
acetyl-CoA:phosphate acetyltransferase | CoA + acetyl phosphate(2-) <-> acetyl-CoA(4-) + phosphate | intracellular | 2.3.1.8 | - | -

Genes: MmarC6_0201, MmarC6_0634, MmarC6_0660, MetaCyc_GHN2_202_MONOMER, MetaCyc_GHN2_668_MONOMER, MmarC6_0514, MetaCyc_GHN2_1385_MONOMER, MetaCyc_GHN2_517_MONOMER, MmarC6_0840, MmarC6_1234, MetaCyc_GHN2_295_MONOMER, MetaCyc_GHN2_849_MONOMER, MetaCyc_GHN2_1274_MONOMER, MmarC6_1378, MmarC6_1167, MmarC6_1168, MmarC6_1169, MmarC6_1170, MmarC6_1341, MetaCyc_GHN2_1206_MONOMER, MetaCyc_GHN2_1208_MONOMER, MetaCyc_GHN2_1448_MONOMER, MetaCyc_GHN2_1205_MONOMER, MmarC6_0802, MmarC6_1399, MetaCyc_GHN2_811_MONOMER, MmarC6_0244, MetaCyc_GHN2_245_MONOMER, MmarC6_1403, MetaCyc_GHN2_1449_MONOMER, MmarC6_1082, MetaCyc_GHN2_1117_MONOMER, MmarC6_1785, MmarC6_0351, MetaCyc_GHN2_352_MONOMER, MmarC6_1534, MetaCyc_GHN2_1580_MONOMER, MmarC6_1573, MmarC6_1065, MetaCyc_GHN2_1619_MONOMER, MmarC6_0813, MmarC6_0814, MmarC6_1376, MmarC6_1377, MetaCyc_GHN2_823_MONOMER, MetaCyc_GHN2_1419_MONOMER, MmarC6_1171, MmarC6_1172, MmarC6_1673, MmarC6_1674, MmarC6_0579, MmarC6_0825, MmarC6_1482, MetaCyc_GHN2_1528_MONOMER, MmarC6_1060, MetaCyc_GHN2_1095_MONOMER, MmarC6_0380, MmarC6_0381, MmarC6_0382, MmarC6_0383, MmarC6_0878, MmarC6_0980, MmarC6_1424, MmarC6_1425, MmarC6_1426, MmarC6_1427, MmarC6_1428, MmarC6_1429, MmarC6_1690, MmarC6_0892, MmarC6_0585, MmarC6_0866, MmarC6_1288, MmarC6_1289, MmarC6_1290, MmarC6_1291, MmarC6_1336, MetaCyc_GHN2_590_MONOMER, MetaCyc_GHN2_822_MONOMER, MetaCyc_GHN2_882_MONOMER, MetaCyc_GHN2_1331_MONOMER, MetaCyc_GHN2_1420_MONOMER, MetaCyc_GHN2_1329_MONOMER, MmarC6_1675, MmarC6_1677, MmarC6_1678, MmarC6_0271, MmarC6_1040, MmarC6_1111, MmarC6_1112, MmarC6_1113, MmarC6_1114, MmarC6_1115, MmarC6_1103, MmarC6_1104, MmarC6_1105, MmarC6_1106, MmarC6_1107, MmarC6_1108, MmarC6_1109, MmarC6_1110, MetaCyc_GHN2_1139_MONOMER, MetaCyc_GHN2_1138_MONOMER, MetaCyc_GHN2_1140_MONOMER, MetaCyc_GHN2_1141_MONOMER, MetaCyc_GHN2_1142_MONOMER, MetaCyc_GHN2_1143_MONOMER, MetaCyc_GHN2_1144_MONOMER, MetaCyc_GHN2_1145_MONOMER, MmarC6_0974, MmarC6_1516, MmarC6_1517, MmarC6_1604, MmarC6_1605, MmarC6_0679, MetaCyc_GHN2_687_MONOMER, MmarC6_0789, MetaCyc_GHN2_798_MONOMER, MmarC6_0499, MmarC6_0982, MetaCyc_GHN2_502_MONOMER, MetaCyc_GHN2_383_MONOMER, MetaCyc_GHN2_384_MONOMER, MetaCyc_GHN2_1471_MONOMER, MetaCyc_GHN2_1737_MONOMER, MetaCyc_GHN2_382_MONOMER, MetaCyc_GHN2_1470_MONOMER, MmarC6_1825, MmarC6_0893, MmarC6_1779, MetaCyc_GHN2_911_MONOMER, MetaCyc_GHN2_1826_MONOMER, MmarC6_0506, MetaCyc_GHN2_509_MONOMER, MmarC6_0835, MetaCyc_GHN2_844_MONOMER, MmarC6_1718, MmarC6_0780, MetaCyc_GHN2_838_MONOMER, MetaCyc_GHN2_1282_MONOMER, MetaCyc_GHN2_834_MONOMER